One subsystem of AGORA2 Escherichia coli KTE222, a genome-scale metabolic model of Escherichia coli KTE222, version 2.01: 26 reactions and 38 genes.

- Citrate ⇌ cis-Aconitate + H2O in the cytosol. aconitase (half-reaction A, Citrate hydro-lyase) (EC 4.2.1.3), encoded by A17I_RS12665 or (A17I_RS07185 and A17I_RS07185).
- cis-Aconitate + H2O ⇌ Isocitrate in the cytosol. aconitase (half-reaction B, Isocitrate hydro-lyase) (EC 4.2.1.3), encoded by A17I_RS12665 or (A17I_RS07185 and A17I_RS07185).
- Isocitrate + NAD+ → 2-Oxoglutarate + CO2 + NADH in the cytosol. isocitrate dehydrogenase NAD irreversible, no gene assigned.
- 2-Oxoglutarate + H+ + Thiamine diphosphate → 3-Carboxy-1-hydroxypropyl-ThPP + CO2 in the cytosol. 2-oxoglutarate dehydrogenase (EC 1.2.4.2), encoded by 1181768.3.2088_13.peg or 1181768.3.2710_11.peg or 1181768.3.2711_12.peg.
- 3-Carboxy-1-hydroxypropyl-ThPP + lipoamide ⇌ S-Succinyldihydrolipoamide + Thiamine diphosphate in the cytosol. 3-Carboxy-1-hydroxypropyl-ThPP:lipoamide (EC 1.2.4.2), encoded by 1181768.3.2088_13.peg or 1181768.3.2710_11.peg or 1181768.3.2711_12.peg.
- Isocitrate + NADP+ → 2-Oxoglutarate + CO2 + NADPH in the cytosol. Isocitrate Dehydrogenase (NADP) (EC 1.1.1.42), encoded by 1181768.3.3140_7.peg.
- Isocitrate → glyoxylate + Succinate in the cytosol. Isocitrate lyase (EC 4.1.3.1), encoded by 1181768.3.1489_41.peg.
- FAD + Succinate → FADH2 + Fumarate in the cytosol. succinate dehydrogenase, no gene assigned.
- Fumarate + Menaquinol 8 → Menaquinone 8 + Succinate in the cytosol. fumarate reductase (EC 1.3.99.1), encoded by 1181768.3.1654_26.peg or 1181768.3.1655_24.peg.
- L-malate + Menaquinone 8 → Menaquinol 8 + Oxaloacetate in the cytosol. Malate dehydrogenase (menaquinone 8 as acceptor) (EC 1.1.5.4), encoded by 1181768.3.4326_40.peg.
- L-malate + NAD+ ⇌ H+ + NADH + Oxaloacetate in the cytosol. Malate Dehydrogenase (EC 1.1.1.299, 1.1.1.37), encoded by 1181768.3.697_38.peg.
- ITP(3-) + Oxaloacetate → CO2 + IDP(3-) + Phosphoenolpyruvate in the cytosol. ITP oxaloacetate carboxy lyase adding ITP phosphoenolpyruvate forming, irreversible, encoded by A17I_RS17255 or WP_000050158.1.
- Citrate + CoA + H+ ⇌ Acetyl-CoA + H2O + Oxaloacetate in the cytosol. Oxaloacetate synthase, reversible (EC 2.3.3.1, 2.3.3.3, 4.1.3.7), encoded by 1181768.3.2703.peg.
- ATP + Oxaloacetate → ADP + CO2 + Phosphoenolpyruvate in the cytosol. phosphoenolpyruvate carboxykinase (EC 4.1.1.49), encoded by A17I_RS18405.
- Menaquinone 8 + Succinate → Fumarate + Menaquinol 8 in the cytosol. succinate dehydrogenase (irreversible) (menaquinone8), encoded by 1181768.3.2705_29.peg or 1181768.3.2706_33.peg.
- 2-Demethylmenaquinol 8 + Fumarate → 2-Demethylmenaquinone 8 + Succinate in the cytosol. fumarate reductase (EC 1.3.99.1), encoded by 1181768.3.1654_26.peg or 1181768.3.1655_24.peg.
- Ubiquinone-8 + Succinate → Fumarate + Ubiquinol-8 in the cytosol. succinate dehydrogenase (irreversible) (EC 1.3.5.2), encoded by 1181768.3.2705_29.peg or 1181768.3.2706_33.peg.
- Fumarate + Ubiquinol-8 → Ubiquinone-8 + Succinate in the cytosol. fumarate reductase (EC 1.3.99.1), no gene assigned.
- ATP + CoA + Succinate ⇌ ADP + phosphate + Succinyl-CoA in the cytosol. succinyl-CoA synthetase (ADP-forming) (EC 6.2.1.5), encoded by 1181768.3.2712_21.peg or 1181768.3.2713_20.peg.
- dihydrolipoamide + Succinyl-CoA → S-Succinyldihydrolipoamide + CoA in the cytosol. succinyl-CoA:enzyme N6-(dihydrolipoyl)lysine S-succinyltransferase, irreversible, encoded by 1181768.3.2088_13.peg or 1181768.3.2710_11.peg or 1181768.3.2711_12.peg.
- Fumarate + H2O ⇌ L-malate in the cytosol. Fumarase (EC 4.2.1.2), encoded by 1181768.3.1622_34.peg or 1181768.3.1640_36.peg or 1181768.3.3671_36.peg or 1181768.3.3672_34.peg.
- FAD + L-malate → FADH2 + Oxaloacetate in the cytosol. (S)-Malate:FAD oxidoreductase, irreversible, encoded by A17I_RS02165 or WP_000758073.1.
- L-malate + Ubiquinone-8 → Oxaloacetate + Ubiquinol-8 in the cytosol. Malate dehydrogenase (ubiquinone 8 as acceptor) (EC 1.1.5.4), encoded by 1181768.3.4326_40.peg.
- L-malate + NAD+ → CO2 + NADH + Pyruvate in the cytosol. malic enzyme (NAD) (EC 1.1.1.38), encoded by A17I_RS05885 or WP_001774860.1.
- Citrate → Acetate + Oxaloacetate in the cytosol. Citrate Lyase (EC 4.1.3.6), encoded by A17I_RS10255 or A17I_RS10260 or A17I_RS10250.
- FADH2 + Ubiquinone-8 ⇌ FAD + Ubiquinol-8 in the cytosol. succinate dehyrdogenase (EC 1.3.99.1), encoded by ((WP_000775540.1 or A17I_RS09790 or A17I_RS14380 or A17I_RS14625) and (A17I_RS09785 or A17I_RS14630)) or A17I_RS09800 or A17I_RS09795.

Genes: 1181768.3.2088_13.peg, 1181768.3.2710_11.peg, 1181768.3.2711_12.peg, A17I_RS12665, A17I_RS07185, A17I_RS10255, A17I_RS10260, A17I_RS10250, 1181768.3.1654_26.peg, 1181768.3.1655_24.peg, 1181768.3.1622_34.peg, 1181768.3.1640_36.peg, 1181768.3.3671_36.peg, 1181768.3.3672_34.peg, 1181768.3.3140_7.peg, 1181768.3.1489_41.peg, A17I_RS02165, WP_000758073.1, 1181768.3.697_38.peg, 1181768.3.4326_40.peg, A17I_RS05885, WP_001774860.1, A17I_RS17255, WP_000050158.1, 1181768.3.2703.peg, A17I_RS18405, WP_000775540.1, A17I_RS09790, A17I_RS14380, A17I_RS14625, A17I_RS09785, A17I_RS14630, A17I_RS09800, A17I_RS09795, 1181768.3.2705_29.peg, 1181768.3.2706_33.peg, 1181768.3.2712_21.peg, 1181768.3.2713_20.peg

Subsystem: Citric acid cycle